One subsystem of ecModel_batch (SysBioChalmers/EnzymeConstrained_humanModels), a genome-scale metabolic model of Homo sapiens: 21240 reactions and 2308 genes (part 19 of 103).
The model file names no subsystems; reactions are grouped by the subsystem or pathway that their identifiers have in BiGG, VMH, KEGG or MetaCyc, so a group may be only a fragment of its pathway.

reaction | equation | compartment | EC | gene rule | PMID
(No7) | 2.17865e-05 prot_Q16678 [extracellular] + pmet_HMR_2458 [endoplasmic reticulum] => 12(13)-EpOME [endoplasmic reticulum] + H2O [endoplasmic reticulum] + NADP+ [endoplasmic reticulum] | several | - | CYP1B1 | -
(No8) | 1.17702e-05 prot_P11712 [extracellular] + pmet_HMR_2458 [endoplasmic reticulum] => 12(13)-EpOME [endoplasmic reticulum] + H2O [endoplasmic reticulum] + NADP+ [endoplasmic reticulum] | several | - | CYP2C9 | -
(No9) | 2.17865e-05 prot_P10632 [extracellular] + pmet_HMR_2458 [endoplasmic reticulum] => 12(13)-EpOME [endoplasmic reticulum] + H2O [endoplasmic reticulum] + NADP+ [endoplasmic reticulum] | several | - | CYP2C8 | -
(No10) | 2.17865e-05 prot_P04798 [extracellular] + pmet_HMR_2458 [endoplasmic reticulum] => 12(13)-EpOME [endoplasmic reticulum] + H2O [endoplasmic reticulum] + NADP+ [endoplasmic reticulum] | several | - | CYP1A1 | -
(No11) | 2.17865e-05 prot_P05177 [extracellular] + pmet_HMR_2458 [endoplasmic reticulum] => 12(13)-EpOME [endoplasmic reticulum] + H2O [endoplasmic reticulum] + NADP+ [endoplasmic reticulum] | several | - | CYP1A2 | -
(No12) | 2.17865e-05 prot_P13584 [extracellular] + pmet_HMR_2458 [endoplasmic reticulum] => 12(13)-EpOME [endoplasmic reticulum] + H2O [endoplasmic reticulum] + NADP+ [endoplasmic reticulum] | several | - | CYP4B1 | -
(No13) | 2.17865e-05 prot_Q7Z449 [extracellular] + pmet_HMR_2458 [endoplasmic reticulum] => 12(13)-EpOME [endoplasmic reticulum] + H2O [endoplasmic reticulum] + NADP+ [endoplasmic reticulum] | several | - | CYP2U1 | -
(No14) | 2.17865e-05 prot_P08684 [extracellular] + pmet_HMR_2458 [endoplasmic reticulum] => 12(13)-EpOME [endoplasmic reticulum] + H2O [endoplasmic reticulum] + NADP+ [endoplasmic reticulum] | several | - | CYP3A4 | -
(No15) | 2.17865e-05 prot_P24462 [extracellular] + pmet_HMR_2458 [endoplasmic reticulum] => 12(13)-EpOME [endoplasmic reticulum] + H2O [endoplasmic reticulum] + NADP+ [endoplasmic reticulum] | several | - | CYP3A7 | -
(No16) | 2.17865e-05 prot_Q96SQ9 [extracellular] + pmet_HMR_2458 [endoplasmic reticulum] => 12(13)-EpOME [endoplasmic reticulum] + H2O [endoplasmic reticulum] + NADP+ [endoplasmic reticulum] | several | - | CYP2S1 | -
(No17) | 0.000606502 prot_Q9HBI6 [extracellular] + pmet_HMR_2458 [endoplasmic reticulum] => 12(13)-EpOME [endoplasmic reticulum] + H2O [endoplasmic reticulum] + NADP+ [endoplasmic reticulum] | several | - | CYP4F11 | -
(No18) | 2.17865e-05 prot_Q86W10 [extracellular] + pmet_HMR_2458 [endoplasmic reticulum] => 12(13)-EpOME [endoplasmic reticulum] + H2O [endoplasmic reticulum] + NADP+ [endoplasmic reticulum] | several | - | CYP4Z1 | -
(No19) | 2.17865e-05 prot_Q9HCS2 [extracellular] + pmet_HMR_2458 [endoplasmic reticulum] => 12(13)-EpOME [endoplasmic reticulum] + H2O [endoplasmic reticulum] + NADP+ [endoplasmic reticulum] | several | - | CYP4F12 | -
(No20) | 2.17865e-05 prot_Q8N118 [extracellular] + pmet_HMR_2458 [endoplasmic reticulum] => 12(13)-EpOME [endoplasmic reticulum] + H2O [endoplasmic reticulum] + NADP+ [endoplasmic reticulum] | several | - | CYP4X1 | -
(No21) | 2.17865e-05 prot_P98187 [extracellular] + pmet_HMR_2458 [endoplasmic reticulum] => 12(13)-EpOME [endoplasmic reticulum] + H2O [endoplasmic reticulum] + NADP+ [endoplasmic reticulum] | several | - | CYP4F8 | -
(No22) | 1.17702e-05 prot_P20813 [extracellular] + pmet_HMR_2458 [endoplasmic reticulum] => 12(13)-EpOME [endoplasmic reticulum] + H2O [endoplasmic reticulum] + NADP+ [endoplasmic reticulum] | several | - | CYP2B6 | -
(No23) | 2.17865e-05 prot_P24903 [extracellular] + pmet_HMR_2458 [endoplasmic reticulum] => 12(13)-EpOME [endoplasmic reticulum] + H2O [endoplasmic reticulum] + NADP+ [endoplasmic reticulum] | several | - | CYP2F1 | -
(No24) | 2.17865e-05 prot_Q16696 [extracellular] + pmet_HMR_2458 [endoplasmic reticulum] => 12(13)-EpOME [endoplasmic reticulum] + H2O [endoplasmic reticulum] + NADP+ [endoplasmic reticulum] | several | - | CYP2A13 | -
(No25) | 2.17865e-05 prot_P20853 [extracellular] + pmet_HMR_2458 [endoplasmic reticulum] => 12(13)-EpOME [endoplasmic reticulum] + H2O [endoplasmic reticulum] + NADP+ [endoplasmic reticulum] | several | - | CYP2A7 | -
(No26) | 1.17702e-05 prot_P11509 [extracellular] + pmet_HMR_2458 [endoplasmic reticulum] => 12(13)-EpOME [endoplasmic reticulum] + H2O [endoplasmic reticulum] + NADP+ [endoplasmic reticulum] | several | - | CYP2A6 | -
(No1) | pmet_HMR_2459 [cytosol] + 5.55556e-05 prot_P34913 [extracellular] => 9,10-hydroxyoctadec-12(Z)-enoate [cytosol] | several | - | EPHX2 | -
(No2) | pmet_HMR_2459 [cytosol] + 0.000207452 prot_P07099 [extracellular] => 9,10-hydroxyoctadec-12(Z)-enoate [cytosol] | several | - | EPHX1 | -
(No1) | 5.55556e-05 prot_P34913 [extracellular] + pmet_HMR_2460 [endoplasmic reticulum] => 9,10-hydroxyoctadec-12(Z)-enoate [endoplasmic reticulum] | several | - | EPHX2 | -
(No2) | 0.000207452 prot_P07099 [extracellular] + pmet_HMR_2460 [endoplasmic reticulum] => 9,10-hydroxyoctadec-12(Z)-enoate [endoplasmic reticulum] | several | - | EPHX1 | -
(No1) | 1.93992e-07 prot_Q6UWM9 [extracellular] + pmet_HMR_2461 [cytosol] => 9-hydroxy-10-O-D-glucuronoside-(12Z)-octadecenoate [cytosol] + UDP [cytosol] | several | - | UGT2A3 | -
(No2) | 1.93992e-07 prot_Q9BY64 [extracellular] + pmet_HMR_2461 [cytosol] => 9-hydroxy-10-O-D-glucuronoside-(12Z)-octadecenoate [cytosol] + UDP [cytosol] | several | - | UGT2B28 | -
(No3) | 1.93992e-07 prot_Q6NUS8 [extracellular] + pmet_HMR_2461 [cytosol] => 9-hydroxy-10-O-D-glucuronoside-(12Z)-octadecenoate [cytosol] + UDP [cytosol] | several | - | UGT3A1 | -
(No4) | 1.93992e-07 prot_Q3SY77 [extracellular] + pmet_HMR_2461 [cytosol] => 9-hydroxy-10-O-D-glucuronoside-(12Z)-octadecenoate [cytosol] + UDP [cytosol] | several | - | UGT3A2 | -
(No5) | 1.93992e-07 prot_P16662 [extracellular] + pmet_HMR_2461 [cytosol] => 9-hydroxy-10-O-D-glucuronoside-(12Z)-octadecenoate [cytosol] + UDP [cytosol] | several | - | UGT2B7 | -
(No6) | 1.93992e-07 prot_P54855 [extracellular] + pmet_HMR_2461 [cytosol] => 9-hydroxy-10-O-D-glucuronoside-(12Z)-octadecenoate [cytosol] + UDP [cytosol] | several | - | UGT2B15 | -
(No7) | 1.93992e-07 prot_O75795 [extracellular] + pmet_HMR_2461 [cytosol] => 9-hydroxy-10-O-D-glucuronoside-(12Z)-octadecenoate [cytosol] + UDP [cytosol] | several | - | UGT2B17 | -
(No8) | 1.93992e-07 prot_O75310 [extracellular] + pmet_HMR_2461 [cytosol] => 9-hydroxy-10-O-D-glucuronoside-(12Z)-octadecenoate [cytosol] + UDP [cytosol] | several | - | UGT2B11 | -
(No1) | 1.93992e-07 prot_Q6UWM9 [extracellular] + pmet_HMR_2463 [cytosol] => 9,10-hydroxyoctadec-12(Z)-enoate [cytosol] + UDP-glucuronate [cytosol] | several | - | UGT2A3 | -
(No2) | 1.93992e-07 prot_Q9BY64 [extracellular] + pmet_HMR_2463 [cytosol] => 9,10-hydroxyoctadec-12(Z)-enoate [cytosol] + UDP-glucuronate [cytosol] | several | - | UGT2B28 | -
(No3) | 1.93992e-07 prot_Q6NUS8 [extracellular] + pmet_HMR_2463 [cytosol] => 9,10-hydroxyoctadec-12(Z)-enoate [cytosol] + UDP-glucuronate [cytosol] | several | - | UGT3A1 | -
(No4) | 1.93992e-07 prot_Q3SY77 [extracellular] + pmet_HMR_2463 [cytosol] => 9,10-hydroxyoctadec-12(Z)-enoate [cytosol] + UDP-glucuronate [cytosol] | several | - | UGT3A2 | -
(No5) | 1.93992e-07 prot_P16662 [extracellular] + pmet_HMR_2463 [cytosol] => 9,10-hydroxyoctadec-12(Z)-enoate [cytosol] + UDP-glucuronate [cytosol] | several | - | UGT2B7 | -
(No6) | 1.93992e-07 prot_P54855 [extracellular] + pmet_HMR_2463 [cytosol] => 9,10-hydroxyoctadec-12(Z)-enoate [cytosol] + UDP-glucuronate [cytosol] | several | - | UGT2B15 | -
(No7) | 1.93992e-07 prot_O75795 [extracellular] + pmet_HMR_2463 [cytosol] => 9,10-hydroxyoctadec-12(Z)-enoate [cytosol] + UDP-glucuronate [cytosol] | several | - | UGT2B17 | -
(No8) | 1.93992e-07 prot_O75310 [extracellular] + pmet_HMR_2463 [cytosol] => 9,10-hydroxyoctadec-12(Z)-enoate [cytosol] + UDP-glucuronate [cytosol] | several | - | UGT2B11 | -
(No1) | 1.93992e-07 prot_Q6UWM9 [extracellular] + pmet_HMR_2464 [endoplasmic reticulum] => 10-hydroxy-octadec-(12Z)-enoate-9-beta-D-glucuronide [endoplasmic reticulum] + UDP [endoplasmic reticulum] | several | - | UGT2A3 | -
(No2) | 1.93992e-07 prot_Q9BY64 [extracellular] + pmet_HMR_2464 [endoplasmic reticulum] => 10-hydroxy-octadec-(12Z)-enoate-9-beta-D-glucuronide [endoplasmic reticulum] + UDP [endoplasmic reticulum] | several | - | UGT2B28 | -
(No3) | 1.93992e-07 prot_Q6NUS8 [extracellular] + pmet_HMR_2464 [endoplasmic reticulum] => 10-hydroxy-octadec-(12Z)-enoate-9-beta-D-glucuronide [endoplasmic reticulum] + UDP [endoplasmic reticulum] | several | - | UGT3A1 | -
(No4) | 1.93992e-07 prot_Q3SY77 [extracellular] + pmet_HMR_2464 [endoplasmic reticulum] => 10-hydroxy-octadec-(12Z)-enoate-9-beta-D-glucuronide [endoplasmic reticulum] + UDP [endoplasmic reticulum] | several | - | UGT3A2 | -
(No5) | 1.93992e-07 prot_P16662 [extracellular] + pmet_HMR_2464 [endoplasmic reticulum] => 10-hydroxy-octadec-(12Z)-enoate-9-beta-D-glucuronide [endoplasmic reticulum] + UDP [endoplasmic reticulum] | several | - | UGT2B7 | -
(No6) | 1.93992e-07 prot_P54855 [extracellular] + pmet_HMR_2464 [endoplasmic reticulum] => 10-hydroxy-octadec-(12Z)-enoate-9-beta-D-glucuronide [endoplasmic reticulum] + UDP [endoplasmic reticulum] | several | - | UGT2B15 | -
(No7) | 1.93992e-07 prot_O75795 [extracellular] + pmet_HMR_2464 [endoplasmic reticulum] => 10-hydroxy-octadec-(12Z)-enoate-9-beta-D-glucuronide [endoplasmic reticulum] + UDP [endoplasmic reticulum] | several | - | UGT2B17 | -
(No8) | 1.93992e-07 prot_O75310 [extracellular] + pmet_HMR_2464 [endoplasmic reticulum] => 10-hydroxy-octadec-(12Z)-enoate-9-beta-D-glucuronide [endoplasmic reticulum] + UDP [endoplasmic reticulum] | several | - | UGT2B11 | -
(No1) | 5.55556e-05 prot_P34913 [extracellular] + pmet_HMR_2465 [cytosol] => 12,13-hydroxyoctadec-9(z)-enoate [cytosol] | several | - | EPHX2 | -
(No2) | 0.000207452 prot_P07099 [extracellular] + pmet_HMR_2465 [cytosol] => 12,13-hydroxyoctadec-9(z)-enoate [cytosol] | several | - | EPHX1 | -
(No1) | 5.55556e-05 prot_P34913 [extracellular] + pmet_HMR_2466 [endoplasmic reticulum] => 12,13-hydroxyoctadec-9(z)-enoate [endoplasmic reticulum] | several | - | EPHX2 | -
(No2) | 0.000207452 prot_P07099 [extracellular] + pmet_HMR_2466 [endoplasmic reticulum] => 12,13-hydroxyoctadec-9(z)-enoate [endoplasmic reticulum] | several | - | EPHX1 | -
(No1) | 1.93992e-07 prot_Q6UWM9 [extracellular] + pmet_HMR_2467 [cytosol] => 12-hydroxy-13-O-D-glucuronoside-octadec-(9Z)-enoate [cytosol] + UDP [cytosol] | several | - | UGT2A3 | -
(No2) | 1.93992e-07 prot_Q9BY64 [extracellular] + pmet_HMR_2467 [cytosol] => 12-hydroxy-13-O-D-glucuronoside-octadec-(9Z)-enoate [cytosol] + UDP [cytosol] | several | - | UGT2B28 | -
(No3) | 1.93992e-07 prot_Q6NUS8 [extracellular] + pmet_HMR_2467 [cytosol] => 12-hydroxy-13-O-D-glucuronoside-octadec-(9Z)-enoate [cytosol] + UDP [cytosol] | several | - | UGT3A1 | -
(No4) | 1.93992e-07 prot_Q3SY77 [extracellular] + pmet_HMR_2467 [cytosol] => 12-hydroxy-13-O-D-glucuronoside-octadec-(9Z)-enoate [cytosol] + UDP [cytosol] | several | - | UGT3A2 | -
(No5) | 1.93992e-07 prot_P16662 [extracellular] + pmet_HMR_2467 [cytosol] => 12-hydroxy-13-O-D-glucuronoside-octadec-(9Z)-enoate [cytosol] + UDP [cytosol] | several | - | UGT2B7 | -
(No6) | 1.93992e-07 prot_P54855 [extracellular] + pmet_HMR_2467 [cytosol] => 12-hydroxy-13-O-D-glucuronoside-octadec-(9Z)-enoate [cytosol] + UDP [cytosol] | several | - | UGT2B15 | -
(No7) | 1.93992e-07 prot_O75795 [extracellular] + pmet_HMR_2467 [cytosol] => 12-hydroxy-13-O-D-glucuronoside-octadec-(9Z)-enoate [cytosol] + UDP [cytosol] | several | - | UGT2B17 | -
(No8) | 1.93992e-07 prot_O75310 [extracellular] + pmet_HMR_2467 [cytosol] => 12-hydroxy-13-O-D-glucuronoside-octadec-(9Z)-enoate [cytosol] + UDP [cytosol] | several | - | UGT2B11 | -
(No1) | 1.93992e-07 prot_Q6UWM9 [extracellular] + pmet_HMR_2468 [endoplasmic reticulum] => 12-hydroxy-13-O-D-glucuronoside-octadec-(9Z)-enoate [endoplasmic reticulum] + UDP [endoplasmic reticulum] | several | - | UGT2A3 | -
(No2) | 1.93992e-07 prot_Q9BY64 [extracellular] + pmet_HMR_2468 [endoplasmic reticulum] => 12-hydroxy-13-O-D-glucuronoside-octadec-(9Z)-enoate [endoplasmic reticulum] + UDP [endoplasmic reticulum] | several | - | UGT2B28 | -
(No3) | 1.93992e-07 prot_Q6NUS8 [extracellular] + pmet_HMR_2468 [endoplasmic reticulum] => 12-hydroxy-13-O-D-glucuronoside-octadec-(9Z)-enoate [endoplasmic reticulum] + UDP [endoplasmic reticulum] | several | - | UGT3A1 | -
(No4) | 1.93992e-07 prot_Q3SY77 [extracellular] + pmet_HMR_2468 [endoplasmic reticulum] => 12-hydroxy-13-O-D-glucuronoside-octadec-(9Z)-enoate [endoplasmic reticulum] + UDP [endoplasmic reticulum] | several | - | UGT3A2 | -
(No5) | 1.93992e-07 prot_P16662 [extracellular] + pmet_HMR_2468 [endoplasmic reticulum] => 12-hydroxy-13-O-D-glucuronoside-octadec-(9Z)-enoate [endoplasmic reticulum] + UDP [endoplasmic reticulum] | several | - | UGT2B7 | -
(No6) | 1.93992e-07 prot_P54855 [extracellular] + pmet_HMR_2468 [endoplasmic reticulum] => 12-hydroxy-13-O-D-glucuronoside-octadec-(9Z)-enoate [endoplasmic reticulum] + UDP [endoplasmic reticulum] | several | - | UGT2B15 | -
(No7) | 1.93992e-07 prot_O75795 [extracellular] + pmet_HMR_2468 [endoplasmic reticulum] => 12-hydroxy-13-O-D-glucuronoside-octadec-(9Z)-enoate [endoplasmic reticulum] + UDP [endoplasmic reticulum] | several | - | UGT2B17 | -
(No8) | 1.93992e-07 prot_O75310 [extracellular] + pmet_HMR_2468 [endoplasmic reticulum] => 12-hydroxy-13-O-D-glucuronoside-octadec-(9Z)-enoate [endoplasmic reticulum] + UDP [endoplasmic reticulum] | several | - | UGT2B11 | -
(No1) | 1.93992e-07 prot_Q6UWM9 [extracellular] + pmet_HMR_2469 [cytosol] => 12-O-D-glucuronoside-13-hydroxyoctadec-(9Z)-enoate [cytosol] + UDP [cytosol] | several | - | UGT2A3 | -
(No2) | 1.93992e-07 prot_Q9BY64 [extracellular] + pmet_HMR_2469 [cytosol] => 12-O-D-glucuronoside-13-hydroxyoctadec-(9Z)-enoate [cytosol] + UDP [cytosol] | several | - | UGT2B28 | -
(No3) | 1.93992e-07 prot_Q6NUS8 [extracellular] + pmet_HMR_2469 [cytosol] => 12-O-D-glucuronoside-13-hydroxyoctadec-(9Z)-enoate [cytosol] + UDP [cytosol] | several | - | UGT3A1 | -
(No4) | 1.93992e-07 prot_Q3SY77 [extracellular] + pmet_HMR_2469 [cytosol] => 12-O-D-glucuronoside-13-hydroxyoctadec-(9Z)-enoate [cytosol] + UDP [cytosol] | several | - | UGT3A2 | -
(No5) | 1.93992e-07 prot_P16662 [extracellular] + pmet_HMR_2469 [cytosol] => 12-O-D-glucuronoside-13-hydroxyoctadec-(9Z)-enoate [cytosol] + UDP [cytosol] | several | - | UGT2B7 | -
(No6) | 1.93992e-07 prot_P54855 [extracellular] + pmet_HMR_2469 [cytosol] => 12-O-D-glucuronoside-13-hydroxyoctadec-(9Z)-enoate [cytosol] + UDP [cytosol] | several | - | UGT2B15 | -
(No7) | 1.93992e-07 prot_O75795 [extracellular] + pmet_HMR_2469 [cytosol] => 12-O-D-glucuronoside-13-hydroxyoctadec-(9Z)-enoate [cytosol] + UDP [cytosol] | several | - | UGT2B17 | -
(No8) | 1.93992e-07 prot_O75310 [extracellular] + pmet_HMR_2469 [cytosol] => 12-O-D-glucuronoside-13-hydroxyoctadec-(9Z)-enoate [cytosol] + UDP [cytosol] | several | - | UGT2B11 | -
(No1) | 1.93992e-07 prot_Q6UWM9 [extracellular] + pmet_HMR_2470 [endoplasmic reticulum] => 12-O-D-glucuronoside-13-hydroxyoctadec-(9Z)-enoate [endoplasmic reticulum] + UDP [endoplasmic reticulum] | several | - | UGT2A3 | -
(No2) | 1.93992e-07 prot_Q9BY64 [extracellular] + pmet_HMR_2470 [endoplasmic reticulum] => 12-O-D-glucuronoside-13-hydroxyoctadec-(9Z)-enoate [endoplasmic reticulum] + UDP [endoplasmic reticulum] | several | - | UGT2B28 | -
(No3) | 1.93992e-07 prot_Q6NUS8 [extracellular] + pmet_HMR_2470 [endoplasmic reticulum] => 12-O-D-glucuronoside-13-hydroxyoctadec-(9Z)-enoate [endoplasmic reticulum] + UDP [endoplasmic reticulum] | several | - | UGT3A1 | -
(No4) | 1.93992e-07 prot_Q3SY77 [extracellular] + pmet_HMR_2470 [endoplasmic reticulum] => 12-O-D-glucuronoside-13-hydroxyoctadec-(9Z)-enoate [endoplasmic reticulum] + UDP [endoplasmic reticulum] | several | - | UGT3A2 | -
(No5) | 1.93992e-07 prot_P16662 [extracellular] + pmet_HMR_2470 [endoplasmic reticulum] => 12-O-D-glucuronoside-13-hydroxyoctadec-(9Z)-enoate [endoplasmic reticulum] + UDP [endoplasmic reticulum] | several | - | UGT2B7 | -
(No6) | 1.93992e-07 prot_P54855 [extracellular] + pmet_HMR_2470 [endoplasmic reticulum] => 12-O-D-glucuronoside-13-hydroxyoctadec-(9Z)-enoate [endoplasmic reticulum] + UDP [endoplasmic reticulum] | several | - | UGT2B15 | -
(No7) | 1.93992e-07 prot_O75795 [extracellular] + pmet_HMR_2470 [endoplasmic reticulum] => 12-O-D-glucuronoside-13-hydroxyoctadec-(9Z)-enoate [endoplasmic reticulum] + UDP [endoplasmic reticulum] | several | - | UGT2B17 | -
(No8) | 1.93992e-07 prot_O75310 [extracellular] + pmet_HMR_2470 [endoplasmic reticulum] => 12-O-D-glucuronoside-13-hydroxyoctadec-(9Z)-enoate [endoplasmic reticulum] + UDP [endoplasmic reticulum] | several | - | UGT2B11 | -
(No1) | pmet_HMR_6400 [cytosol] + 1.213e-06 prot_O43766 [extracellular] => 2 5-deoxyadenosine [cytosol] + lipoyl-[ACP] [cytosol] + 2 methionine [cytosol] + 2 PAP [cytosol] | several | - | LIAS | -
(No2) | pmet_HMR_6400 [cytosol] + 0.00138889 prot_A6NK58 [extracellular] => 2 5-deoxyadenosine [cytosol] + lipoyl-[ACP] [cytosol] + 2 methionine [cytosol] + 2 PAP [cytosol] | several | - | LIPT2 | -
(No1) | 0.00734085 prot_O95864 [extracellular] + pmet_HMR_2472 [cytosol] => (6Z,9Z,12Z,15Z)-octadecatetraenoyl-CoA [cytosol] + 2 H2O [cytosol] + NADP+ [cytosol] | several | - | FADS2 | -
(No2) | 0.000793651 prot_O60427 [extracellular] + pmet_HMR_2472 [cytosol] => (6Z,9Z,12Z,15Z)-octadecatetraenoyl-CoA [cytosol] + 2 H2O [cytosol] + NADP+ [cytosol] | several | - | FADS1 | -
(No3) | 0.000793651 prot_Q9Y5Q0 [extracellular] + pmet_HMR_2472 [cytosol] => (6Z,9Z,12Z,15Z)-octadecatetraenoyl-CoA [cytosol] + 2 H2O [cytosol] + NADP+ [cytosol] | several | - | FADS3 | -
(No1) | 0.000102881 prot_Q9NYP7 [extracellular] + pmet_HMR_2475 [cytosol] => 3-keto-eicosa-8,11,14,17-all-cis-tetraenoyl-CoA [cytosol] + CO2 [cytosol] + CoA [cytosol] | several | - | ELOVL5 | -
(No2) | 0.000102881 prot_Q9BW60 [extracellular] + pmet_HMR_2475 [cytosol] => 3-keto-eicosa-8,11,14,17-all-cis-tetraenoyl-CoA [cytosol] + CO2 [cytosol] + CoA [cytosol] | several | - | ELOVL1 | -
(No3) | 0.000102881 prot_Q9GZR5 [extracellular] + pmet_HMR_2475 [cytosol] => 3-keto-eicosa-8,11,14,17-all-cis-tetraenoyl-CoA [cytosol] + CO2 [cytosol] + CoA [cytosol] | several | - | ELOVL4 | -
(No4) | 0.000102881 prot_Q9HB03 [extracellular] + pmet_HMR_2475 [cytosol] => 3-keto-eicosa-8,11,14,17-all-cis-tetraenoyl-CoA [cytosol] + CO2 [cytosol] + CoA [cytosol] | several | - | ELOVL3 | -
(No5) | 0.000102881 prot_A1L3X0 [extracellular] + pmet_HMR_2475 [cytosol] => 3-keto-eicosa-8,11,14,17-all-cis-tetraenoyl-CoA [cytosol] + CO2 [cytosol] + CoA [cytosol] | several | - | ELOVL7 | -
(No6) | 0.000102881 prot_Q9H5J4 [extracellular] + pmet_HMR_2475 [cytosol] => 3-keto-eicosa-8,11,14,17-all-cis-tetraenoyl-CoA [cytosol] + CO2 [cytosol] + CoA [cytosol] | several | - | ELOVL6 | -
(No7) | 0.000102881 prot_Q9NXB9 [extracellular] + pmet_HMR_2475 [cytosol] => 3-keto-eicosa-8,11,14,17-all-cis-tetraenoyl-CoA [cytosol] + CO2 [cytosol] + CoA [cytosol] | several | - | ELOVL2 | -
(No1) | 6.61376e-11 prot_Q9P035 [extracellular] + pmet_HMR_2480 [cytosol] => eicosa-(2E,8Z,11Z,14Z,17Z)-pentaenoyl-CoA [cytosol] + H2O [cytosol] | several | - | HACD3 | -
(No2) | 6.61376e-11 prot_Q9BW72 [extracellular] + pmet_HMR_2480 [cytosol] => eicosa-(2E,8Z,11Z,14Z,17Z)-pentaenoyl-CoA [cytosol] + H2O [cytosol] | several | - | HIGD2A | -
(No3) | 6.61376e-11 prot_B0YJ81 [extracellular] + pmet_HMR_2480 [cytosol] => eicosa-(2E,8Z,11Z,14Z,17Z)-pentaenoyl-CoA [cytosol] + H2O [cytosol] | several | - | HACD1 | -
(No4) | 6.61376e-11 prot_Q5VWC8 [extracellular] + pmet_HMR_2480 [cytosol] => eicosa-(2E,8Z,11Z,14Z,17Z)-pentaenoyl-CoA [cytosol] + H2O [cytosol] | several | - | HACD4 | -
(No5) | 6.61376e-11 prot_Q6Y1H2 [extracellular] + pmet_HMR_2480 [cytosol] => eicosa-(2E,8Z,11Z,14Z,17Z)-pentaenoyl-CoA [cytosol] + H2O [cytosol] | several | - | HACD2 | -
(No1) | 0.00162443 prot_Q9NZ01 [extracellular] + pmet_HMR_2482 [cytosol] => (8Z,11Z,14Z,17Z)-eicosatetraenoyl-CoA [cytosol] + NADP+ [cytosol] | several | - | TECR | -
(No2) | 0.00162443 prot_Q5HYJ1 [extracellular] + pmet_HMR_2482 [cytosol] => (8Z,11Z,14Z,17Z)-eicosatetraenoyl-CoA [cytosol] + NADP+ [cytosol] | several | - | TECRL | -
(No1) | 0.00734085 prot_O95864 [extracellular] + pmet_HMR_2484 [cytosol] => (5Z,8Z,11Z,14Z,17Z)-eicosapentaenoyl-CoA [cytosol] + 2 H2O [cytosol] + NADP+ [cytosol] | several | - | FADS2 | -
(No2) | 0.000793651 prot_O60427 [extracellular] + pmet_HMR_2484 [cytosol] => (5Z,8Z,11Z,14Z,17Z)-eicosapentaenoyl-CoA [cytosol] + 2 H2O [cytosol] + NADP+ [cytosol] | several | - | FADS1 | -
(No3) | 0.000793651 prot_Q9Y5Q0 [extracellular] + pmet_HMR_2484 [cytosol] => (5Z,8Z,11Z,14Z,17Z)-eicosapentaenoyl-CoA [cytosol] + 2 H2O [cytosol] + NADP+ [cytosol] | several | - | FADS3 | -
(No1) | 0.000102881 prot_Q9NYP7 [extracellular] + pmet_HMR_2486 [cytosol] => 3-oxo-docosa-7,10,13,16,19-all-cis-pentaenoyl-CoA [cytosol] + CO2 [cytosol] + CoA [cytosol] | several | - | ELOVL5 | -
(No2) | 0.000102881 prot_Q9BW60 [extracellular] + pmet_HMR_2486 [cytosol] => 3-oxo-docosa-7,10,13,16,19-all-cis-pentaenoyl-CoA [cytosol] + CO2 [cytosol] + CoA [cytosol] | several | - | ELOVL1 | -
(No3) | 0.000102881 prot_Q9GZR5 [extracellular] + pmet_HMR_2486 [cytosol] => 3-oxo-docosa-7,10,13,16,19-all-cis-pentaenoyl-CoA [cytosol] + CO2 [cytosol] + CoA [cytosol] | several | - | ELOVL4 | -
(No4) | 0.000102881 prot_Q9HB03 [extracellular] + pmet_HMR_2486 [cytosol] => 3-oxo-docosa-7,10,13,16,19-all-cis-pentaenoyl-CoA [cytosol] + CO2 [cytosol] + CoA [cytosol] | several | - | ELOVL3 | -
(No5) | 0.000102881 prot_A1L3X0 [extracellular] + pmet_HMR_2486 [cytosol] => 3-oxo-docosa-7,10,13,16,19-all-cis-pentaenoyl-CoA [cytosol] + CO2 [cytosol] + CoA [cytosol] | several | - | ELOVL7 | -
(No6) | 0.000102881 prot_Q9H5J4 [extracellular] + pmet_HMR_2486 [cytosol] => 3-oxo-docosa-7,10,13,16,19-all-cis-pentaenoyl-CoA [cytosol] + CO2 [cytosol] + CoA [cytosol] | several | - | ELOVL6 | -
(No7) | 0.000102881 prot_Q9NXB9 [extracellular] + pmet_HMR_2486 [cytosol] => 3-oxo-docosa-7,10,13,16,19-all-cis-pentaenoyl-CoA [cytosol] + CO2 [cytosol] + CoA [cytosol] | several | - | ELOVL2 | -
(No1) | 6.61376e-11 prot_Q9P035 [extracellular] + pmet_HMR_2491 [cytosol] => 2-trans-7,10,13,16,19-all-cis-docosahexaenoyl-CoA [cytosol] + H2O [cytosol] | several | - | HACD3 | -
(No2) | 6.61376e-11 prot_Q9BW72 [extracellular] + pmet_HMR_2491 [cytosol] => 2-trans-7,10,13,16,19-all-cis-docosahexaenoyl-CoA [cytosol] + H2O [cytosol] | several | - | HIGD2A | -
(No3) | 6.61376e-11 prot_B0YJ81 [extracellular] + pmet_HMR_2491 [cytosol] => 2-trans-7,10,13,16,19-all-cis-docosahexaenoyl-CoA [cytosol] + H2O [cytosol] | several | - | HACD1 | -
(No4) | 6.61376e-11 prot_Q5VWC8 [extracellular] + pmet_HMR_2491 [cytosol] => 2-trans-7,10,13,16,19-all-cis-docosahexaenoyl-CoA [cytosol] + H2O [cytosol] | several | - | HACD4 | -
(No5) | 6.61376e-11 prot_Q6Y1H2 [extracellular] + pmet_HMR_2491 [cytosol] => 2-trans-7,10,13,16,19-all-cis-docosahexaenoyl-CoA [cytosol] + H2O [cytosol] | several | - | HACD2 | -
(No1) | 0.00162443 prot_Q9NZ01 [extracellular] + pmet_HMR_2493 [cytosol] => (7Z,10Z,13Z,16Z,19Z)-docosapentaenoyl-CoA [cytosol] + NADP+ [cytosol] | several | - | TECR | -
(No2) | 0.00162443 prot_Q5HYJ1 [extracellular] + pmet_HMR_2493 [cytosol] => (7Z,10Z,13Z,16Z,19Z)-docosapentaenoyl-CoA [cytosol] + NADP+ [cytosol] | several | - | TECRL | -
(No1) | 0.000102881 prot_Q9NYP7 [extracellular] + pmet_HMR_2497 [cytosol] => 3-oxo-tetracosa-9,12,15,18,21-all-cis-pentaenoyl-CoA [cytosol] + CO2 [cytosol] + CoA [cytosol] | several | - | ELOVL5 | -
(No2) | 0.000102881 prot_Q9BW60 [extracellular] + pmet_HMR_2497 [cytosol] => 3-oxo-tetracosa-9,12,15,18,21-all-cis-pentaenoyl-CoA [cytosol] + CO2 [cytosol] + CoA [cytosol] | several | - | ELOVL1 | -
(No3) | 0.000102881 prot_Q9GZR5 [extracellular] + pmet_HMR_2497 [cytosol] => 3-oxo-tetracosa-9,12,15,18,21-all-cis-pentaenoyl-CoA [cytosol] + CO2 [cytosol] + CoA [cytosol] | several | - | ELOVL4 | -
(No4) | 0.000102881 prot_Q9HB03 [extracellular] + pmet_HMR_2497 [cytosol] => 3-oxo-tetracosa-9,12,15,18,21-all-cis-pentaenoyl-CoA [cytosol] + CO2 [cytosol] + CoA [cytosol] | several | - | ELOVL3 | -
(No5) | 0.000102881 prot_A1L3X0 [extracellular] + pmet_HMR_2497 [cytosol] => 3-oxo-tetracosa-9,12,15,18,21-all-cis-pentaenoyl-CoA [cytosol] + CO2 [cytosol] + CoA [cytosol] | several | - | ELOVL7 | -
(No6) | 0.000102881 prot_Q9H5J4 [extracellular] + pmet_HMR_2497 [cytosol] => 3-oxo-tetracosa-9,12,15,18,21-all-cis-pentaenoyl-CoA [cytosol] + CO2 [cytosol] + CoA [cytosol] | several | - | ELOVL6 | -
(No7) | 0.000102881 prot_Q9NXB9 [extracellular] + pmet_HMR_2497 [cytosol] => 3-oxo-tetracosa-9,12,15,18,21-all-cis-pentaenoyl-CoA [cytosol] + CO2 [cytosol] + CoA [cytosol] | several | - | ELOVL2 | -
(No1) | 6.61376e-11 prot_Q9P035 [extracellular] + pmet_HMR_2501 [cytosol] => 2-trans-9,12,15,18,21-all-cis-tetracosahexaenoyl-CoA [cytosol] + H2O [cytosol] | several | - | HACD3 | -
(No2) | 6.61376e-11 prot_Q9BW72 [extracellular] + pmet_HMR_2501 [cytosol] => 2-trans-9,12,15,18,21-all-cis-tetracosahexaenoyl-CoA [cytosol] + H2O [cytosol] | several | - | HIGD2A | -
(No3) | 6.61376e-11 prot_B0YJ81 [extracellular] + pmet_HMR_2501 [cytosol] => 2-trans-9,12,15,18,21-all-cis-tetracosahexaenoyl-CoA [cytosol] + H2O [cytosol] | several | - | HACD1 | -
(No4) | 6.61376e-11 prot_Q5VWC8 [extracellular] + pmet_HMR_2501 [cytosol] => 2-trans-9,12,15,18,21-all-cis-tetracosahexaenoyl-CoA [cytosol] + H2O [cytosol] | several | - | HACD4 | -
(No5) | 6.61376e-11 prot_Q6Y1H2 [extracellular] + pmet_HMR_2501 [cytosol] => 2-trans-9,12,15,18,21-all-cis-tetracosahexaenoyl-CoA [cytosol] + H2O [cytosol] | several | - | HACD2 | -
(No1) | 0.00162443 prot_Q9NZ01 [extracellular] + pmet_HMR_2503 [cytosol] => (9Z,12Z,15Z,18Z,21Z)-tetracosapentaenoyl-CoA [cytosol] + NADP+ [cytosol] | several | - | TECR | -
(No2) | 0.00162443 prot_Q5HYJ1 [extracellular] + pmet_HMR_2503 [cytosol] => (9Z,12Z,15Z,18Z,21Z)-tetracosapentaenoyl-CoA [cytosol] + NADP+ [cytosol] | several | - | TECRL | -
(No1) | 0.00734085 prot_O95864 [extracellular] + pmet_HMR_2505 [cytosol] => (6Z,9Z,12Z,15Z,18Z,21Z)-tetracosahexaenoyl-CoA [cytosol] + 2 H2O [cytosol] + NAD+ [cytosol] | several | - | FADS2 | -
(No2) | 0.000793651 prot_O60427 [extracellular] + pmet_HMR_2505 [cytosol] => (6Z,9Z,12Z,15Z,18Z,21Z)-tetracosahexaenoyl-CoA [cytosol] + 2 H2O [cytosol] + NAD+ [cytosol] | several | - | FADS1 | -
(No3) | 0.000793651 prot_Q9Y5Q0 [extracellular] + pmet_HMR_2505 [cytosol] => (6Z,9Z,12Z,15Z,18Z,21Z)-tetracosahexaenoyl-CoA [cytosol] + 2 H2O [cytosol] + NAD+ [cytosol] | several | - | FADS3 | -
(No1) | 12.8601 prot_O15254 [extracellular] + pmet_HMR_2510 [peroxisome] => delta2-THA-CoA [peroxisome] + H2O2 [peroxisome] | several | - | ACOX3 | -
(No2) | pmet_HMR_2510 [peroxisome] + 12.8601 prot_Q15067 [extracellular] => delta2-THA-CoA [peroxisome] + H2O2 [peroxisome] | several | - | ACOX1 | -
(No1) | 1.52877e-07 prot_Q08426 [extracellular] + pmet_HMR_2512 [peroxisome] => 3-keto-THA-CoA [peroxisome] + H+ [peroxisome] + NADH [peroxisome] | several | - | EHHADH | -
(No2) | pmet_HMR_2512 [peroxisome] + 1.41723e-06 prot_P51659 [extracellular] => 3-keto-THA-CoA [peroxisome] + H+ [peroxisome] + NADH [peroxisome] | several | - | HSD17B4 | -
(No1) | pmet_HMR_2513 [peroxisome] + 1.87688e-05 prot_P09110 [extracellular] => (4Z,7Z,10Z,13Z,16Z,19Z)-docosahexaenoyl-CoA [peroxisome] + acetyl-CoA [peroxisome] | several | - | ACAA1 | -
(No2) | pmet_HMR_2513 [peroxisome] + 1.87688e-05 prot_Q9ULV0 [extracellular] => (4Z,7Z,10Z,13Z,16Z,19Z)-docosahexaenoyl-CoA [peroxisome] + acetyl-CoA [peroxisome] | several | - | MYO5B | -
(No1) | 0.000102881 prot_Q9NYP7 [extracellular] + pmet_HMR_2515 [cytosol] => 3-oxo-docosa-10,13,16,19-all-cis-tetraenoyl-CoA [cytosol] + CO2 [cytosol] + CoA [cytosol] | several | - | ELOVL5 | -
(No2) | 0.000102881 prot_Q9BW60 [extracellular] + pmet_HMR_2515 [cytosol] => 3-oxo-docosa-10,13,16,19-all-cis-tetraenoyl-CoA [cytosol] + CO2 [cytosol] + CoA [cytosol] | several | - | ELOVL1 | -
(No3) | 0.000102881 prot_Q9GZR5 [extracellular] + pmet_HMR_2515 [cytosol] => 3-oxo-docosa-10,13,16,19-all-cis-tetraenoyl-CoA [cytosol] + CO2 [cytosol] + CoA [cytosol] | several | - | ELOVL4 | -
(No4) | 0.000102881 prot_Q9HB03 [extracellular] + pmet_HMR_2515 [cytosol] => 3-oxo-docosa-10,13,16,19-all-cis-tetraenoyl-CoA [cytosol] + CO2 [cytosol] + CoA [cytosol] | several | - | ELOVL3 | -
(No5) | 0.000102881 prot_A1L3X0 [extracellular] + pmet_HMR_2515 [cytosol] => 3-oxo-docosa-10,13,16,19-all-cis-tetraenoyl-CoA [cytosol] + CO2 [cytosol] + CoA [cytosol] | several | - | ELOVL7 | -
(No6) | 0.000102881 prot_Q9H5J4 [extracellular] + pmet_HMR_2515 [cytosol] => 3-oxo-docosa-10,13,16,19-all-cis-tetraenoyl-CoA [cytosol] + CO2 [cytosol] + CoA [cytosol] | several | - | ELOVL6 | -
(No7) | 0.000102881 prot_Q9NXB9 [extracellular] + pmet_HMR_2515 [cytosol] => 3-oxo-docosa-10,13,16,19-all-cis-tetraenoyl-CoA [cytosol] + CO2 [cytosol] + CoA [cytosol] | several | - | ELOVL2 | -
(No1) | 6.61376e-11 prot_Q9P035 [extracellular] + pmet_HMR_2518 [cytosol] => H2O [cytosol] + trans,cis,cis,cis,cis-2,10,13,16,19-docosapentaenoyl-CoA [cytosol] | several | - | HACD3 | -
(No2) | 6.61376e-11 prot_Q9BW72 [extracellular] + pmet_HMR_2518 [cytosol] => H2O [cytosol] + trans,cis,cis,cis,cis-2,10,13,16,19-docosapentaenoyl-CoA [cytosol] | several | - | HIGD2A | -
(No3) | 6.61376e-11 prot_B0YJ81 [extracellular] + pmet_HMR_2518 [cytosol] => H2O [cytosol] + trans,cis,cis,cis,cis-2,10,13,16,19-docosapentaenoyl-CoA [cytosol] | several | - | HACD1 | -
(No4) | 6.61376e-11 prot_Q5VWC8 [extracellular] + pmet_HMR_2518 [cytosol] => H2O [cytosol] + trans,cis,cis,cis,cis-2,10,13,16,19-docosapentaenoyl-CoA [cytosol] | several | - | HACD4 | -
(No5) | 6.61376e-11 prot_Q6Y1H2 [extracellular] + pmet_HMR_2518 [cytosol] => H2O [cytosol] + trans,cis,cis,cis,cis-2,10,13,16,19-docosapentaenoyl-CoA [cytosol] | several | - | HACD2 | -
(No1) | 0.00162443 prot_Q9NZ01 [extracellular] + pmet_HMR_2520 [cytosol] => 10,13,16,19-docosatetraenoyl-CoA [cytosol] + NADP+ [cytosol] | several | - | TECR | -
(No2) | 0.00162443 prot_Q5HYJ1 [extracellular] + pmet_HMR_2520 [cytosol] => 10,13,16,19-docosatetraenoyl-CoA [cytosol] + NADP+ [cytosol] | several | - | TECRL | -
(No1) | 0.000102881 prot_Q9NYP7 [extracellular] + pmet_HMR_2522 [cytosol] => 3-oxo-tetracosa-12,15,18,21-all-cis-tetraenoyl-CoA [cytosol] + CO2 [cytosol] + CoA [cytosol] | several | - | ELOVL5 | -
(No2) | 0.000102881 prot_Q9BW60 [extracellular] + pmet_HMR_2522 [cytosol] => 3-oxo-tetracosa-12,15,18,21-all-cis-tetraenoyl-CoA [cytosol] + CO2 [cytosol] + CoA [cytosol] | several | - | ELOVL1 | -
(No3) | 0.000102881 prot_Q9GZR5 [extracellular] + pmet_HMR_2522 [cytosol] => 3-oxo-tetracosa-12,15,18,21-all-cis-tetraenoyl-CoA [cytosol] + CO2 [cytosol] + CoA [cytosol] | several | - | ELOVL4 | -
(No4) | 0.000102881 prot_Q9HB03 [extracellular] + pmet_HMR_2522 [cytosol] => 3-oxo-tetracosa-12,15,18,21-all-cis-tetraenoyl-CoA [cytosol] + CO2 [cytosol] + CoA [cytosol] | several | - | ELOVL3 | -
(No5) | 0.000102881 prot_A1L3X0 [extracellular] + pmet_HMR_2522 [cytosol] => 3-oxo-tetracosa-12,15,18,21-all-cis-tetraenoyl-CoA [cytosol] + CO2 [cytosol] + CoA [cytosol] | several | - | ELOVL7 | -
(No6) | 0.000102881 prot_Q9H5J4 [extracellular] + pmet_HMR_2522 [cytosol] => 3-oxo-tetracosa-12,15,18,21-all-cis-tetraenoyl-CoA [cytosol] + CO2 [cytosol] + CoA [cytosol] | several | - | ELOVL6 | -
(No7) | 0.000102881 prot_Q9NXB9 [extracellular] + pmet_HMR_2522 [cytosol] => 3-oxo-tetracosa-12,15,18,21-all-cis-tetraenoyl-CoA [cytosol] + CO2 [cytosol] + CoA [cytosol] | several | - | ELOVL2 | -
(No1) | 6.61376e-11 prot_Q9P035 [extracellular] + pmet_HMR_2526 [cytosol] => H2O [cytosol] + trans,cis,cis,cis,cis-2,12,15,18,21-tetracosapentaenoyl-CoA [cytosol] | several | - | HACD3 | -
(No2) | 6.61376e-11 prot_Q9BW72 [extracellular] + pmet_HMR_2526 [cytosol] => H2O [cytosol] + trans,cis,cis,cis,cis-2,12,15,18,21-tetracosapentaenoyl-CoA [cytosol] | several | - | HIGD2A | -
(No3) | 6.61376e-11 prot_B0YJ81 [extracellular] + pmet_HMR_2526 [cytosol] => H2O [cytosol] + trans,cis,cis,cis,cis-2,12,15,18,21-tetracosapentaenoyl-CoA [cytosol] | several | - | HACD1 | -
(No4) | 6.61376e-11 prot_Q5VWC8 [extracellular] + pmet_HMR_2526 [cytosol] => H2O [cytosol] + trans,cis,cis,cis,cis-2,12,15,18,21-tetracosapentaenoyl-CoA [cytosol] | several | - | HACD4 | -
(No5) | 6.61376e-11 prot_Q6Y1H2 [extracellular] + pmet_HMR_2526 [cytosol] => H2O [cytosol] + trans,cis,cis,cis,cis-2,12,15,18,21-tetracosapentaenoyl-CoA [cytosol] | several | - | HACD2 | -
(No1) | 0.00162443 prot_Q9NZ01 [extracellular] + pmet_HMR_2528 [cytosol] => 12,15,18,21-tetracosatetraenoyl-CoA [cytosol] + NADP+ [cytosol] | several | - | TECR | -
(No2) | 0.00162443 prot_Q5HYJ1 [extracellular] + pmet_HMR_2528 [cytosol] => 12,15,18,21-tetracosatetraenoyl-CoA [cytosol] + NADP+ [cytosol] | several | - | TECRL | -
(No1) | 0.000102881 prot_Q9NYP7 [extracellular] + pmet_HMR_2530 [cytosol] => 3-oxoeicosa-cis,cis,cis-11,14,17-trienoyl-CoA [cytosol] + CO2 [cytosol] + CoA [cytosol] | several | - | ELOVL5 | -
(No2) | 0.000102881 prot_Q9BW60 [extracellular] + pmet_HMR_2530 [cytosol] => 3-oxoeicosa-cis,cis,cis-11,14,17-trienoyl-CoA [cytosol] + CO2 [cytosol] + CoA [cytosol] | several | - | ELOVL1 | -
(No3) | 0.000102881 prot_Q9GZR5 [extracellular] + pmet_HMR_2530 [cytosol] => 3-oxoeicosa-cis,cis,cis-11,14,17-trienoyl-CoA [cytosol] + CO2 [cytosol] + CoA [cytosol] | several | - | ELOVL4 | -
(No4) | 0.000102881 prot_Q9HB03 [extracellular] + pmet_HMR_2530 [cytosol] => 3-oxoeicosa-cis,cis,cis-11,14,17-trienoyl-CoA [cytosol] + CO2 [cytosol] + CoA [cytosol] | several | - | ELOVL3 | -
(No5) | 0.000102881 prot_A1L3X0 [extracellular] + pmet_HMR_2530 [cytosol] => 3-oxoeicosa-cis,cis,cis-11,14,17-trienoyl-CoA [cytosol] + CO2 [cytosol] + CoA [cytosol] | several | - | ELOVL7 | -
(No6) | 0.000102881 prot_Q9H5J4 [extracellular] + pmet_HMR_2530 [cytosol] => 3-oxoeicosa-cis,cis,cis-11,14,17-trienoyl-CoA [cytosol] + CO2 [cytosol] + CoA [cytosol] | several | - | ELOVL6 | -
(No7) | 0.000102881 prot_Q9NXB9 [extracellular] + pmet_HMR_2530 [cytosol] => 3-oxoeicosa-cis,cis,cis-11,14,17-trienoyl-CoA [cytosol] + CO2 [cytosol] + CoA [cytosol] | several | - | ELOVL2 | -
(No1) | 6.61376e-11 prot_Q9P035 [extracellular] + pmet_HMR_2535 [cytosol] => H2O [cytosol] + trans,cis,cis,cis-2,11,14,17-eicosatetraenoyl-CoA [cytosol] | several | - | HACD3 | -
(No2) | 6.61376e-11 prot_Q9BW72 [extracellular] + pmet_HMR_2535 [cytosol] => H2O [cytosol] + trans,cis,cis,cis-2,11,14,17-eicosatetraenoyl-CoA [cytosol] | several | - | HIGD2A | -
(No3) | 6.61376e-11 prot_B0YJ81 [extracellular] + pmet_HMR_2535 [cytosol] => H2O [cytosol] + trans,cis,cis,cis-2,11,14,17-eicosatetraenoyl-CoA [cytosol] | several | - | HACD1 | -
(No4) | 6.61376e-11 prot_Q5VWC8 [extracellular] + pmet_HMR_2535 [cytosol] => H2O [cytosol] + trans,cis,cis,cis-2,11,14,17-eicosatetraenoyl-CoA [cytosol] | several | - | HACD4 | -
(No5) | 6.61376e-11 prot_Q6Y1H2 [extracellular] + pmet_HMR_2535 [cytosol] => H2O [cytosol] + trans,cis,cis,cis-2,11,14,17-eicosatetraenoyl-CoA [cytosol] | several | - | HACD2 | -
(No1) | 0.00162443 prot_Q9NZ01 [extracellular] + pmet_HMR_2537 [cytosol] => (11Z,14Z,17Z)-eicosatrienoyl-CoA [cytosol] + NADP+ [cytosol] | several | - | TECR | -
(No2) | 0.00162443 prot_Q5HYJ1 [extracellular] + pmet_HMR_2537 [cytosol] => (11Z,14Z,17Z)-eicosatrienoyl-CoA [cytosol] + NADP+ [cytosol] | several | - | TECRL | -
(No1) | 0.000102881 prot_Q9NYP7 [extracellular] + pmet_HMR_2540 [cytosol] => 3-oxo-docosa-13,16,19-all-cis-trienoyl-CoA [cytosol] + CO2 [cytosol] + CoA [cytosol] | several | - | ELOVL5 | -
(No2) | 0.000102881 prot_Q9BW60 [extracellular] + pmet_HMR_2540 [cytosol] => 3-oxo-docosa-13,16,19-all-cis-trienoyl-CoA [cytosol] + CO2 [cytosol] + CoA [cytosol] | several | - | ELOVL1 | -
(No3) | 0.000102881 prot_Q9GZR5 [extracellular] + pmet_HMR_2540 [cytosol] => 3-oxo-docosa-13,16,19-all-cis-trienoyl-CoA [cytosol] + CO2 [cytosol] + CoA [cytosol] | several | - | ELOVL4 | -
(No4) | 0.000102881 prot_Q9HB03 [extracellular] + pmet_HMR_2540 [cytosol] => 3-oxo-docosa-13,16,19-all-cis-trienoyl-CoA [cytosol] + CO2 [cytosol] + CoA [cytosol] | several | - | ELOVL3 | -
(No5) | 0.000102881 prot_A1L3X0 [extracellular] + pmet_HMR_2540 [cytosol] => 3-oxo-docosa-13,16,19-all-cis-trienoyl-CoA [cytosol] + CO2 [cytosol] + CoA [cytosol] | several | - | ELOVL7 | -
(No6) | 0.000102881 prot_Q9H5J4 [extracellular] + pmet_HMR_2540 [cytosol] => 3-oxo-docosa-13,16,19-all-cis-trienoyl-CoA [cytosol] + CO2 [cytosol] + CoA [cytosol] | several | - | ELOVL6 | -
(No7) | 0.000102881 prot_Q9NXB9 [extracellular] + pmet_HMR_2540 [cytosol] => 3-oxo-docosa-13,16,19-all-cis-trienoyl-CoA [cytosol] + CO2 [cytosol] + CoA [cytosol] | several | - | ELOVL2 | -
(No1) | 6.61376e-11 prot_Q9P035 [extracellular] + pmet_HMR_2542 [cytosol] => H2O [cytosol] + trans,cis,cis,cis-2,13,16,19-docosatetraenoyl-CoA [cytosol] | several | - | HACD3 | -
(No2) | 6.61376e-11 prot_Q9BW72 [extracellular] + pmet_HMR_2542 [cytosol] => H2O [cytosol] + trans,cis,cis,cis-2,13,16,19-docosatetraenoyl-CoA [cytosol] | several | - | HIGD2A | -
(No3) | 6.61376e-11 prot_B0YJ81 [extracellular] + pmet_HMR_2542 [cytosol] => H2O [cytosol] + trans,cis,cis,cis-2,13,16,19-docosatetraenoyl-CoA [cytosol] | several | - | HACD1 | -
(No4) | 6.61376e-11 prot_Q5VWC8 [extracellular] + pmet_HMR_2542 [cytosol] => H2O [cytosol] + trans,cis,cis,cis-2,13,16,19-docosatetraenoyl-CoA [cytosol] | several | - | HACD4 | -
(No5) | 6.61376e-11 prot_Q6Y1H2 [extracellular] + pmet_HMR_2542 [cytosol] => H2O [cytosol] + trans,cis,cis,cis-2,13,16,19-docosatetraenoyl-CoA [cytosol] | several | - | HACD2 | -
(No1) | 0.00162443 prot_Q9NZ01 [extracellular] + pmet_HMR_2543 [cytosol] => 13,16,19-docosatrienoyl-CoA [cytosol] + NADP+ [cytosol] | several | - | TECR | -

Subsystem: Transport